One subsystem of Core_model_1_0_0_alpha (Subasree514/Flux_Simulations), a genome-scale metabolic model of an organism or community that the file does not name: 6 reactions.

- L-Arginine + H2O -> L-ORNITHINE + Urea in the mitochondrion. ARGINASE-RXN:Arginase (EC 3.5.3.1), no gene assigned.
- 2-KETOGLUTARATE + L-ORNITHINE <-> L GLUTAMATE GAMMA SEMIALDEHYDE + L-Glutamate in the mitochondrion. ORNITHINE-GLU-AMINOTRANSFORASE-RXN:Ornithine--oxo-acid aminotransferase (EC 2.6.1.13), no gene assigned.
- L GLUTAMATE GAMMA SEMIALDEHYDE <-> H+ + L-DELTA-PYRROLINE_5-CARBOXYLATE + H2O in the mitochondrion. SPONTPRO-RXN:NIL, no gene assigned.
- ATP + L-Glutamate -> L-GLUTAMATE-5-P + ADP in the cytoplasm. GLUTKIN-RXN:Glutamate 5-kinase (EC 2.7.2.11), no gene assigned.
- L-ORNITHINE + CARBAMOYL-P <-> H+ + Pi + L-CITRULLINE in the plastid. ORNCARBAMTRANSFER-RXN:Ornithine carbamoyltransferase (EC 2.1.3.3), no gene assigned.
- L-GLUTAMATE-GAMMA-SEMIALDEHYDE_c <-> L-DELTA1-PYRROLINE-5-CARBOXYLATE_c + H2O in the cytoplasm. SPONTPRO-RXN:NIL, no gene assigned.

Subsystem: L-citrulline Biosynthesis